# Integrated stress response (ISR) signaling pathway - Streptococcus pneumoniae ATCC 700669 (serotype 23F ST81 lineage)
KEGG pathway sne04156
Organism: Streptococcus pneumoniae ATCC 700669 (serotype 23F ST81 lineage) (Prokaryotes > Bacteria > Bacilli > Streptococcus)
Projected from a reference pathway through KEGG orthologs, so not all of it need apply to this organism.
Class: Cellular Processes > Cell growth and death

Genes:
  tRNA-Met (tRNA-Met-1): tRNA-Met [K14230]
  tRNA-Met (tRNA-Met-2): tRNA-Met [K14230]
  tRNA-Met (tRNA-Met-3): tRNA-Met [K14230]
  tRNA-Met (tRNA-Met-4): tRNA-Met [K14230]
  dnaK (SPN23F04680): chaperone protein DnaK (heat shock protein 70) [K04043]
  groEL (SPN23F19300): 60 kDa chaperonin [K04077; EC 5.6.1.7]
